One subsystem of Model Exported from COBRA Toolbox (hongzhonglu/yeast_GEM_multi_omics_analysis), a genome-scale metabolic model of Saccharomyces cerevisiae S288C: 12 reactions and 11 genes.

1. thiosulfate:cyanide sulfurtranserase
   hydrogen cyanide + thiosulfate <=> 2 H+ + sulphite + thiocyanate  (cytoplasm)
   Genes: TUM1 [YOR251C] or RDL1 [YOR285W] or RDL2 [YOR286W]
   Note: added after new annotation (PR #142) | MetaNetX ID curated (PR #220) | model.S(606,3687) curated (PR #222)

2. hypotaurine:NAD+ oxidoreductase
   H2O + NAD + hypotaurine => H+ + NADH + taurine  (cytoplasm)

3. FMNH2-dependent alkanesulfonate monooxygenase
   FMNH2 + oxygen + 2-hydroxyethane-1-sulfonate => FMN + glycolaldehyde + 2 H+ + H2O + sulphite  (cytoplasm)

4. sulfite reductase (NADPH2)
   4 H+ + 3 NADPH + sulphite => 3 H2O + hydrogen sulfide + 3 NADP(+)  (cytoplasm)
   Genes: MET10 [YFR030W] and MET5 [YJR137C]
   Note: model.S(601,786) curated (PR #222)

5. Hydrogen sulfide oxidation
   hydrogen sulfide + 2 oxygen => H+ + sulphate  (cytoplasm)
   Note: added after the Biolog update (PR #149); general sulfur metabolism_S Source

6. sulfate adenylyltransferase (ADP)
   ADP + H+ + sulphate => 5'-adenylyl sulfate + phosphate  (cytoplasm)
   Genes: APA1 [YCL050C]

7. adenylyl-sulfate kinase
   5'-adenylyl sulfate + ATP => 3'-phospho-5'-adenylyl sulfate + ADP + H+  (cytoplasm)
   Genes: MET14 [YKL001C]

8. phosphoadenylyl-sulfate reductase (thioredoxin)
   3'-phospho-5'-adenylyl sulfate + TRX1 => adenosine 3',5'-bismonophosphate + H+ + sulphite + TRX1 disulphide  (cytoplasm)
   Genes: (TRX2 [YGR209C] and MET16 [YPR167C]) or (TRX1 [YLR043C] and MET16 [YPR167C])
   Note: model.S(601,680) curated (PR #222)

9. 3',5'-bisphosphate nucleotidase
   adenosine 3',5'-bismonophosphate + H2O => AMP + phosphate  (cytoplasm)
   Genes: MET22 [YOL064C]

10. 3-mercaptopyruvate sulfurtransferase
   TRX1 + 3-mercaptopyruvate <=> hydrogen sulfide + pyruvate + TRX1 disulphide  (cytoplasm)
   Genes: TUM1 [YOR251C]
   Note: Sulfur volatiles curation (PR #296)

11. trithionate thiosulfohydrolase
   H2O + trithionate <=> sulphate + thiosulfate  (cytoplasm)
   Note: Sulfur volatiles curation (PR #296)

12. L-cysteine:2-oxoglutarate aminotransferase
   2-oxoglutarate + L-cysteine <=> L-glutamate + 3-mercaptopyruvate  (cytoplasm)
   Note: Sulfur volatiles curation (PR #296)

Subsystem: Sulfur metabolism